MGYG000318321.gff (ParkinsonLab/ChickenGIT_modeling): peptidoglycan recycling I
Organism: an organism or community that the file does not name
10 reactions and 5 genes.

1. chitobiose N-acetylglucosaminohydrolase (rxn00016_c0), EC 3.2.1.52, 3.2.1.29, 3.2.1.30
   H2O + Chitobiose → 2 N-Acetyl-D-glucosamine  (cytosol)
   Genes: MGYG000318321_2_8515_9948 or MGYG000318321_30_13356_14579 or MGYG000318321_6_17361_18872

2. Phosphoenolpyruvate:UDP-N-acetyl-D-glucosamine 1-carboxyvinyl-transferase (rxn00461_c0), EC 2.5.1.7
   UDP-N-acetylglucosamine + Phosphoenolpyruvate → Phosphate + UDP-N-acetylglucosamine enolpyruvate  (cytosol)
   Genes: MGYG000318321_5_43386_44636

3. D-Glucosamine 1-phosphate 1,6-phosphomutase (rxn01485_c0), EC 5.4.2.10
   D-Glucosamine1-phosphate ⇌ D-Glucosamine phosphate  (cytosol)
   Genes: MGYG000318321_16_879_2060

4. beta-D-Galactosyl-1,4-beta-D-glucosylceramide N-acetylhexosaminohydrolase (rxn02495_c0), EC 3.2.1.52, 3.2.1.29, 3.2.1.30
   H2O + GA2 → LacCer + N-Acetyl-D-chondrosamine  (cytosol)
   Genes: MGYG000318321_2_8515_9948 or MGYG000318321_30_13356_14579 or MGYG000318321_6_17361_18872

5. Trihexosylceramide N-acetylhexosaminohydrolase (rxn02922_c0), EC 3.2.1.52, 3.2.1.29, 3.2.1.30
   H2O + Globoside → N-Acetyl-D-chondrosamine + Trihexosylceramide  (cytosol)
   Genes: MGYG000318321_2_8515_9948 or MGYG000318321_30_13356_14579 or MGYG000318321_6_17361_18872

6. N-Acetyl-D-galactosaminyl-(N-acetylneuraminyl)-D-galactosyl-D- glucosylceramide N-acetylhexosaminohydrolase (rxn06737_c0), EC 3.2.1.52, 3.2.1.29, 3.2.1.30
   H2O + GM2 → N-Acetyl-D-chondrosamine + GM3  (cytosol)
   Genes: MGYG000318321_2_8515_9948 or MGYG000318321_30_13356_14579 or MGYG000318321_6_17361_18872

7. chitobiose N-acetylglucosaminohydrolase (rxn15005_c0), EC 3.2.1.52, 3.2.1.29, 3.2.1.30
   H2O + Chitobiose → 2 N-Acetyl-beta-D-glucosamine  (cytosol)
   Genes: MGYG000318321_2_8515_9948 or MGYG000318321_30_13356_14579 or MGYG000318321_6_17361_18872

8. beta-D-Galactosyl-1,4-beta-D-glucosylceramide N-acetylhexosaminohydrolase (rxn15406_c0), EC 3.2.1.52, 3.2.1.29, 3.2.1.30
   H2O + GA2 → LacCer + N-Acetyl-beta-D-galactosamine  (cytosol)
   Genes: MGYG000318321_2_8515_9948 or MGYG000318321_30_13356_14579 or MGYG000318321_6_17361_18872

9. Trihexosylceramide N-acetylhexosaminohydrolase (rxn15451_c0), EC 3.2.1.52, 3.2.1.29, 3.2.1.30
   H2O + Globoside → Trihexosylceramide + N-Acetyl-beta-D-galactosamine  (cytosol)
   Genes: MGYG000318321_2_8515_9948 or MGYG000318321_30_13356_14579 or MGYG000318321_6_17361_18872

10. N-Acetyl-D-galactosaminyl-(N-acetylneuraminyl)-D-galactosyl-D- glucosylceramide N-acetylhexosaminohydrolase (rxn15478_c0), EC 3.2.1.52, 3.2.1.29, 3.2.1.30
   H2O + GM2 → GM3 + N-Acetyl-beta-D-galactosamine  (cytosol)
   Genes: MGYG000318321_2_8515_9948 or MGYG000318321_30_13356_14579 or MGYG000318321_6_17361_18872